One subsystem of AGORA2 Streptococcus mutans SF12, a genome-scale metabolic model of Streptococcus mutans SF12, version 2.01: 14 reactions and 16 genes.

- ATP + NAD+ => ADP + H+ + NADP+ in the cytosol. NAD Kinase (EC 2.7.1.23), encoded by SMU105_RS08530.
- dTTP + NAD+ => dTDP + H+ + NADP+ in the cytosol. NAD kinase (dTTP) (EC 2.7.1.23), encoded by SMU105_RS08530.
- ATP + H+ + NMN => NAD+ + Diphosphate in the cytosol. nicotinamide-nucleotide adenylyltransferase (EC 2.7.7.1, 2.7.7.18), encoded by SMU105_RS03100.
- ADP + H+ + NMN => ATP + N-Ribosylnicotinamide in the cytosol. NMN phosphatase (EC 3.1.3.2), encoded by SMU105_RS02810.
- phosphate + N-Ribosylnicotinamide <=> H+ + Nicotinamide + alpha-D-Ribose 1-phosphate in the cytosol. Purine-Nucleoside Phosphorylase (EC 2.4.2.-, 2.4.2.1), encoded by (SMU105_RS01440 or SMU105_RS01430) or SMU105_RS01440 or (deoD or WP_002265569.1 or WP_002265629.1).
- H2O + Nicotinamide => Nicotinate + Ammonium in the cytosol. nicotinamidase (EC 3.5.1.19), encoded by SMU105_RS02395.
- H+ + Nicotinate + 5-Phospho-alpha-D-ribose 1-diphosphate => Nicotinate D-ribonucleotide + Diphosphate in the cytosol. NAPRTase (EC 2.4.2.11), encoded by SMU105_RS07210 or WP_002267796.1.
- ATP + H+ + Nicotinate D-ribonucleotide => Deamino-NAD+ + Diphosphate in the cytosol. Nicotinate-Nucleotide Adenylyltransferase (EC 2.7.7.1, 2.7.7.18), encoded by 857102.3.1281_4.peg.
- ATP + Deamino-NAD+ + Ammonium => AMP + H+ + NAD+ + Diphosphate in the cytosol. NAD synthase (nh3) (EC 6.3.1.5, 6.3.5.1), encoded by 857102.3.446.peg.
- ATP + Deamino-NAD+ + L-glutamine + H2O => AMP + L-glutamate + H+ + NAD+ + Diphosphate in the cytosol. NAD Synthase (Glutamine-Hydrolysing) (EC 6.3.5.1), encoded by WP_002267901.1.
- 5,6-Dimethylbenzimidazole + Nicotinate D-ribonucleotide => N1-(5-Phospho-alpha-D-ribosyl)-5,6-dimethylbenzimidazole + H+ + Nicotinate in the cytosol. Nicotinate-nucleotide dimethylbenzimidazole phosphoribosyltransferase (EC 2.4.2.21), no gene assigned.
- H+ + Nicotinate + alpha-D-Ribose 1-phosphate <=> Nicotinate D-ribonucleoside + phosphate in the cytosol. nucleotide phosphatase (EC 2.4.2.1), encoded by (SMU105_RS01440 or SMU105_RS01430) or (WP_002265629.1 or deoD or WP_002265569.1).
- H2O + Nicotinate D-ribonucleotide => Nicotinate D-ribonucleoside + phosphate in the cytosol. Nicotinate D-Ribonucleotide Phosphohydrolase (EC 3.1.3.-, 3.1.3.5), encoded by SMU105_RS02325.
- Hydrogen peroxide + H+ + NADH => 2 H2O + NAD+ in the cytosol. NADH peroxidase, encoded by SMU105_RS04265 or SMU105_RS04265.

Genes: SMU105_RS08530, 857102.3.446.peg, WP_002267901.1, SMU105_RS07210, WP_002267796.1, SMU105_RS03100, SMU105_RS02810, SMU105_RS02395, 857102.3.1281_4.peg, SMU105_RS01440, SMU105_RS01430, WP_002265629.1, deoD, WP_002265569.1, SMU105_RS04265, SMU105_RS02325

Subsystem: NAD metabolism